Phenylalanine metabolism in Escherichia coli JB1 95
Subsystem of AGORA2 Escherichia coli JB1 95, a genome-scale metabolic model of Escherichia coli JB1 95, version 2.01. It holds 32 reactions and 38 genes.

1. 3-hydroxycinnamate hydroxylase, EC 1.14.13.-
   3-hydroxycinnamic acid + H+ + NADH + O2 => 2,3-dihydroxicinnamic acid + H2O + NAD+  (cytosol)
   Genes: ECJB195_RS06190

2. 2,3-dihydroxycinnamate 1,2-dioxygenase, EC 1.13.11.16
   2,3-dihydroxicinnamic acid + O2 => H+ + 2-hydroxy-6-ketononatrienedioate  (cytosol)
   Genes: ECJB195_RS06185

3. 2-hydroxy-6-ketononotrienedioate hydrolase, EC 3.7.1.14
   H2O + 2-hydroxy-6-ketononatrienedioate => Fumarate + H+ + 2-Oxopent-4-enoate  (cytosol)
   Genes: ECJB195_RS06180

4. 2-oxopent-4-enoate hydratase, EC 4.2.1.80
   H2O + 2-Oxopent-4-enoate => 4-Hydroxy-2-oxopentanoate  (cytosol)
   Genes: ECJB195_RS06175 or WP_000160734.1

5. 4-hydroxy-2-oxopentanoate aldolase, EC 4.1.3.39
   4-Hydroxy-2-oxopentanoate => Acetaldehyde + Pyruvate  (cytosol)
   Genes: (WP_001013499.1 or ECJB195_RS06165) or (WP_001013499.1 or ECJB195_RS06165)

6. 3-(3-hydroxy-phenyl)propionate hydroxylase, EC 1.14.13.-
   3-(3-hydroxy-phenyl)propionate + H+ + NADH + O2 => 3-(2,3-Dihydroxyphenyl)propanoate + H2O + NAD+  (cytosol)
   Genes: ECJB195_RS06190

7. 2,3-dihydroxypheylpropionate 1,2-dioxygenase, EC 1.13.11.16
   3-(2,3-Dihydroxyphenyl)propanoate + O2 => H+ + 2-Hydroxy-6-oxonona-2,4-diene-1,9-dioate  (cytosol)
   Genes: ECJB195_RS06185

8. 2-hydroxy-6-ketonona-2,4-dienedioic acid hydrolase, EC 3.7.1.-
   H2O + 2-Hydroxy-6-oxonona-2,4-diene-1,9-dioate => H+ + 2-Oxopent-4-enoate + Succinate  (cytosol)
   Genes: ECJB195_RS06180

9. Cinnamate dioxygenase, EC 1.14.12.19, 1.14.12.-
   trans-Cinnamate + H+ + NADH + O2 => cis-3-(3-carboxyethenyl)-3,5-cyclohexadiene-1,2-diol + NAD+  (cytosol)
   Genes: ECJB195_RS18985 or ECJB195_RS18980

10. 2,3-dihydroxycinnamate dehydrogenase, EC 1.3.1.87
   cis-3-(3-carboxyethenyl)-3,5-cyclohexadiene-1,2-diol + NAD+ => 2,3-dihydroxicinnamic acid + H+ + NADH  (cytosol)
   Genes: ECJB195_RS18970

11. 3-deoxy-D-arabino-heptulosonate 7-phosphate synthetase, EC 4.1.2.15
   D-Erythrose 4-phosphate + H2O + Phosphoenolpyruvate => 2-Dehydro-3-deoxy-D-arabino-heptonate 7-phosphate + phosphate  (cytosol)
   Genes: unknown gene and (ECJB195_RS00650 or ECJB195_RS05865 or ECJB195_RS08575) and unknown gene

12. 3-dehydroquinate synthase, EC 4.2.3.4
   2-Dehydro-3-deoxy-D-arabino-heptonate 7-phosphate => 3-Dehydroquinate + phosphate  (cytosol)
   Genes: ECJB195_RS13475 or WP_000439846.1

13. 3-dehydroquinate dehydratase, irreversible, EC 4.2.1.10
   3-Dehydroquinate => 3-Dehydroshikimate + H2O  (cytosol)
   Genes: ECJB195_RS08515

14. shikimate dehydrogenase, EC 1.1.1.25
   3-Dehydroshikimate + H+ + NADPH <=> NADP+ + Shikimate  (cytosol)
   Genes: ECJB195_RS13030 or ECJB195_RS08510 or WP_000451211.1 or WP_000383460.1

15. shikimate:NAD+ 3-oxidoreductase
   NAD+ + Shikimate <=> 3-Dehydroshikimate + H+ + NADH  (cytosol)
   Genes: WP_000383460.1

16. shikimate kinase, EC 2.7.1.71
   ATP + Shikimate => ADP + H+ + Shikimate 5-phosphate  (cytosol)
   Genes: 869682.4.2645_1.peg

17. 3-phosphoshikimate 1-carboxyvinyltransferase, EC 2.5.1.19
   Phosphoenolpyruvate + Shikimate 5-phosphate <=> 5-O-(1-Carboxyvinyl)-3-phosphoshikimate + phosphate  (cytosol)
   Genes: 869682.4.2283_6.peg

18. chorismate synthase, EC 4.2.3.5
   5-O-(1-Carboxyvinyl)-3-phosphoshikimate => chorismate + phosphate  (cytosol)
   Genes: 869682.4.181_9.peg

19. chorismate mutase, EC 5.4.99.5
   chorismate => Prephenate  (cytosol)
   Genes: 869682.4.4290_10_13.peg or 869682.4.4291_10_23.peg or 869682.4.5227_10.peg

20. L-arogenate aminotransferase
   L-Arogenate + 2-Oxoglutarate <=> L-glutamate + Prephenate  (cytosol)
   Genes: WP_001297164.1 or ECJB195_RS12000

21. Phenylalanine Transaminase, EC 2.6.1.1, 2.6.1.42, 2.6.1.5, 2.6.1.57, 2.6.1.58, 2.6.1.9
   2-Oxoglutarate + L-phenylalanine <=> L-glutamate + keto-phenylpyruvate  (cytosol)
   Genes: 869682.4.2303_21.peg or 869682.4.243_21.peg or 869682.4.4591_21.peg or 869682.4.713_16.peg or 869682.4.838_20.peg

22. L-arogenate:2-oxoglutarate aminotransferase, EC 2.6.1.57
   L-Arogenate + Oxaloacetate <=> L-aspartate + Prephenate  (cytosol)
   Genes: 869682.4.2303_21.peg or 869682.4.243_21.peg or 869682.4.4591_21.peg or 869682.4.713_16.peg or 869682.4.838_20.peg

23. prephenate dehydratase, EC 4.2.1.51
   H+ + Prephenate => CO2 + H2O + keto-phenylpyruvate  (cytosol)
   Genes: 869682.4.4290_10_13.peg

24. L-quinate:NADP+ 3-oxidoreductase
   NADP+ + Quinate <=> 3-Dehydroquinate + H+ + NADPH  (cytosol)
   Genes: WP_000383460.1

25. Quinate:NAD+ 5-oxidoreductase
   NAD+ + Quinate <=> 3-Dehydroquinate + H+ + NADH  (cytosol)
   Genes: WP_000383460.1

26. Melilotate 3-monooxygenase, EC 1.14.13.4
   H+ + Melilotate + NADH + O2 => 3-(2,3-Dihydroxyphenyl)propanoate + H2O + NAD+  (cytosol)
   Genes: ECJB195_RS06190

27. Phenylacetate Coenzyme A Ligase, EC 6.2.1.30
   ATP + CoA + phenylacetate => AMP + phenylacetyl-CoA(4-) + Diphosphate  (cytosol)
   Genes: ECJB195_RS24350

28. predicted multicomponent oxygenase/reductase subunit for phenylacetic acid degradation, EC 1.14.13.149
   H2O + O2 + phenylacetyl-CoA(4-) => cis-dihydrodiol derivative of phenylacetyl-CoA  (cytosol)

29. Beta-ketoadipyl-CoA thiolase, EC 2.3.1.16
   CoA + cis-dihydrodiol derivative of phenylacetyl-CoA + H2O => Acetyl-CoA + 3-hydroxyadipyl-CoA  (cytosol)

30. L-Phenylalanine Carboxy-Lyase, EC 4.1.1.28, 4.1.1.53
   H+ + L-phenylalanine => CO2 + 2-phenylethanamine  (cytosol)
   Genes: WP_001005579.1 or ECJB195_RS25520

31. Phenylpropanoate Dioxygenase, EC 1.14.12.19
   H+ + NADH + O2 + Phenylpropanoate => cis-3-(3-carboxyethyl)-3,5-cyclohexadiene-1,2-diol + NAD+  (cytosol)
   Genes: ECJB195_RS18985 or ECJB195_RS18980 or (ECJB195_RS18975 and ECJB195_RS18965)

32. 2,3-dihydroxyphenylpropionate dehydrogenase, EC 1.3.1.87
   cis-3-(3-carboxyethyl)-3,5-cyclohexadiene-1,2-diol + NAD+ => 3-(2,3-Dihydroxyphenyl)propanoate + H+ + NADH  (cytosol)
   Genes: ECJB195_RS18970

Genes: ECJB195_RS06190, 869682.4.4290_10_13.peg, 869682.4.4291_10_23.peg, 869682.4.5227_10.peg, 869682.4.181_9.peg, ECJB195_RS18985, ECJB195_RS18980, ECJB195_RS00650, ECJB195_RS05865, ECJB195_RS08575, ECJB195_RS18970, ECJB195_RS06185, ECJB195_RS13475, WP_000439846.1, ECJB195_RS08515, ECJB195_RS06180, WP_001013499.1, ECJB195_RS06165, WP_001297164.1, ECJB195_RS12000, 869682.4.2303_21.peg, 869682.4.243_21.peg, 869682.4.4591_21.peg, 869682.4.713_16.peg, 869682.4.838_20.peg, ECJB195_RS06175, WP_000160734.1, ECJB195_RS24350, WP_001005579.1, ECJB195_RS25520, ECJB195_RS18975, ECJB195_RS18965, 869682.4.2283_6.peg, WP_000383460.1, ECJB195_RS13030, ECJB195_RS08510, WP_000451211.1, 869682.4.2645_1.peg